1840518.6 (emmamglass/bacterialvaginosis_interactions): Porphyrin and chlorophyll metabolism
Organism: Gardnerella sp. 30-4
7 reactions and 9 genes.
The model file names no subsystems; reactions are grouped by the subsystem or pathway that their identifiers have in BiGG, VMH, KEGG or MetaCyc, so a group may be only a fragment of its pathway.
Identifiers like kal:KALB_1452 are KEGG genes, often of other species, which seem to stand in for this genome's matching genes.

1. Anaerobic Cobalt Chelatase, EC 4.99.1.3
   Co2+ + Sirohydrochlorin <=> Cobalt-precorrin 2 + 2 H+  (cytosol)
   Genes: kal:KALB_1452

2. (S)-4-Amino-5-oxopentanoate 4,5-aminomutase, EC 5.4.3.8
   L-Glutamate1-semialdehyde <=> 5-Aminolevulinate  (cytosol)
   Genes: ckp:ckrop_1905

3. adenosylcobyric acid synthase (glutamine-hydrolysing), EC 6.3.5.10
   Adenosyl cobyrinate diamide + 4 H2O + 4 ATP + 4 L-Glutamine <=> Adenosylcobyric acid + 4 ADP + 4 Phosphate + 4 L-Glutamate + 4 H+  (cytosol)
   Genes: dho:Dia5BBH33_09520

4. S-Adenosyl-L-Methionine:Cobalt-Precorrin-5B (C1)-Methyltransferase, EC 2.1.1.195
   Cobalt-precorrin 5B + S-Adenosyl-L-methionine <=> Cobalt-precorrin 6 + S-Adenosyl-homocysteine + H+  (cytosol)
   Genes: fpr:FP2_02770 or pth:PTH_0951 or fpra:CG447_11805

5. Coproporphyrinogen-Iii:S-Adenosyl-L-Methionine Oxidoreductase(Decarboxylating), EC 1.3.98.3, 1.3.99.22
   CoproporphyrinogenIII + 2 S-Adenosyl-L-methionine <=> ProtoporphyrinogenIX + 2 5'-Deoxyadenosine + 2 CO2 + 2 L-Methionine  (cytosol)
   Genes: dfo:Dform_00671

6. Protoporphyrinogen Oxidase, EC 1.3.3.4
   3 O2 + ProtoporphyrinogenIX <=> 3 H2O2 + Protoporphyrin  (cytosol)

7. Magnesium-protoporphyrin IX chelatase, EC 6.6.1.1
   Mg + Protoporphyrin + H2O + ATP <=> Mg-protoporphyrin IX + ADP + Phosphate + 3 H+  (cytosol)
   Genes: mka:MK0192 or ssan:NX02_18490

Genes: kal:KALB_1452, ckp:ckrop_1905, dho:Dia5BBH33_09520, mka:MK0192, ssan:NX02_18490, fpr:FP2_02770, pth:PTH_0951, fpra:CG447_11805, dfo:Dform_00671